One subsystem of 1407462.3 (emmamglass/Bacterial_Pathogens_GENRE_Database), a genome-scale metabolic model of Helicobacter pylori BM012A: 4 reactions and 4 genes.
The model file names no subsystems; reactions are grouped by the subsystem or pathway that their identifiers have in BiGG, VMH, KEGG or MetaCyc, so a group may be only a fragment of its pathway.
The model names genes by KEGG entries, such as heb:U063_0882. These are probably homologs, not this organism's own genes.

1. Methenyltetrahydrofolate Cyclohydrolase, EC 3.5.4.9
   10-Formyltetrahydrofolate + H+ <=> 5-10-Methenyltetrahydrofolate + H2O  (cytosol)
   Genes: heb:U063_0882

2. Methylenetetrahydrofolate Dehydrogenase (Nadp+), EC 1.5.1.5
   NADPH + 5-10-Methenyltetrahydrofolate <=> NADP + 5-10-Methylenetetrahydrofolate  (cytosol)
   Genes: heb:U063_0882

3. 10-Formyltetrahydrofolate:L-methionyl-tRNA N-formyltransferase, EC 2.1.2.9
   L-Methionyl-tRNA + 10-Formyltetrahydrofolate <=> N-Formylmethionyl-tRNA + H+ + Tetrahydrofolate  (cytosol)
   Genes: exm:U719_10860 or heb:U063_1457

4. 5-Formyltetrahydrofolate Cyclo-Ligase, EC 6.3.3.2
   ATP + 5-Formyltetrahydrofolate => ADP + Phosphate + 5-10-Methenyltetrahydrofolate  (cytosol)
   Genes: heb:U063_1066

Genes: heb:U063_0882, exm:U719_10860, heb:U063_1457, heb:U063_1066

Subsystem: One carbon pool by folate